Lysine biosynthesis in Lacticaseibacillus casei
Subsystem of Lactobacillus casei strain GCRL 163 (Tjmoutinho/Lactobacillus), a genome-scale metabolic model of Lacticaseibacillus casei. It holds 8 reactions and 6 genes.
The model file names no subsystems; reactions are grouped by the subsystem or pathway that their identifiers have in BiGG, VMH, KEGG or MetaCyc, so a group may be only a fragment of its pathway.

1. Acetyl-L,L-diaminopimelate aminotransferase (rxn03086_c), EC 2.6.1.-
   2-Oxoglutarate + N-acetyl-LL-2,6-diaminopimelate <=> L-Glutamate + L-2-Acetamido-6-oxopimelate  (cytosol)
   Genes: 1582__SBML_DOTXSBML_DOT__peg_._1590 or 1582__SBML_DOTXSBML_DOT__peg_._7

2. Acetyl-CoA:L-2,3,4,5-tetrahydrodipicolinate N2-acetyltransferase (rxn03030_c), EC 2.3.1.89
   H2O + Acetyl-CoA + tetrahydrodipicolinate <=> CoA + L-2-Acetamido-6-oxopimelate  (cytosol)
   Genes: 1582__SBML_DOTXSBML_DOT__peg_._55

3. N6-Acetyl-LL-2,6-diaminoheptanedioate amidohydrolase (rxn01972_c), EC 3.5.1.47
   H2O + N-acetyl-LL-2,6-diaminopimelate <=> Acetate + LL-2,6-Diaminopimelate  (cytosol)
   Genes: 1582__SBML_DOTXSBML_DOT__peg_._54

4. LL-2,6-Diaminoheptanedioate 2-epimerase (rxn01974_c), EC 5.1.1.7
   LL-2,6-Diaminopimelate <=> meso-2,6-Diaminopimelate  (cytosol)
   Genes: 1582__SBML_DOTXSBML_DOT__peg_._58

5. meso-2,6-diaminoheptanedioate carboxy-lyase (L-lysine-forming) (rxn00313_c), EC 4.1.1.20
   H+ + meso-2,6-Diaminopimelate <=> CO2 + L-Lysine  (cytosol)
   Genes: 1582__SBML_DOTXSBML_DOT__peg_._56

6. UDP-N-acetylmuramoyl-L-alanyl-D-glutamate:(L)-meso-2,6-diaminoheptanedioate gamma-ligase (ADP-forming) (rxn02011_c), EC 6.3.2.13
   ATP + meso-2,6-Diaminopimelate + UDP-N-acetylmuramoyl-L-alanyl-D-glutamate => ADP + Phosphate + H+ + UDP-N-acetylmuramoyl-L-alanyl-D-gamma-glutamyl-meso-2-6-diaminopimelate  (cytosol)

7. UDP-N-acetylmuramoyl-L-alanyl-D-glutamyl-meso-2,6-diaminoheptanedioate:D-alanyl-D-alanine ligase(ADP-forming) (rxn03164_c), EC 6.3.2.10, 6.3.2.15
   ATP + Ala-Ala + UDP-N-acetylmuramoyl-L-alanyl-D-gamma-glutamyl-meso-2-6-diaminopimelate => ADP + Phosphate + H+ + UDP-N-acetylmuramoyl-L-alanyl-D-glutamyl-6-carboxy-L-lysyl-D-alanyl- D-alanine  (cytosol)

8. rxn03012 (rxn03012_c), EC 3.5.99.-
   L-2-Amino-6-oxopimelate => H2O + H+ + tetrahydrodipicolinate  (cytosol)